Cardiolipin Biosynthesis CL(i-13:0/i-16:0/18:2(9Z,11Z)/a-25:0) (SMP0058192, PW059117)

Organism: Homo sapiens
Category: Metabolite Pathway / Disease

Reactions
1. NADH + Dihydroxyacetone phosphate + Hydrogen Ion => NAD + Glycerol 3-phosphate; enzyme: Glycerol-3-phosphate dehydrogenase [NAD(+)], cytoplasmic (GPD1)
2. Isotridecanoyl-CoA + Glycerol 3-phosphate => Coenzyme A + LPA(i-13:0/0:0); enzyme: Glycerol-3-phosphate acyltransferase 1, mitochondrial (GPAM)
3. LPA(i-13:0/0:0) + Isohexadecanoyl-CoA => Coenzyme A + PA(i-13:0/i-16:0); enzyme: 1-acyl-sn-glycerol-3-phosphate acyltransferase epsilon (AGPAT5)
4. PA(i-13:0/i-16:0) + Cytidine triphosphate => CDP-DG(i-13:0/i-16:0) + Pyrophosphate; enzyme: Phosphatidate cytidylyltransferase 2 (CDS2); EC 2.7.7.41
5. CDP-DG(i-13:0/i-16:0) + Glycerol 3-phosphate => Cytidine monophosphate + PGP(i-13:0/i-16:0); enzyme: CDP-diacylglycerol--glycerol-3-phosphate 3-phosphatidyltransferase, mitochondrial (PGS1); EC 2.7.8.5
6. Water + PGP(i-13:0/i-16:0) => PG(i-13:0/i-16:0) + Phosphate; enzyme: Phosphatidylglycerophosphatase and protein-tyrosine phosphatase 1 (PTPMT1)
7. PG(i-13:0/i-16:0) + CDP-DG(18:2(9Z,11Z)/a-25:0) => Cytidine monophosphate + CL(i-13:0/i-16:0/18:2(9Z,11Z)/a-25:0); enzyme: Cardiolipin synthase (CRLS1)

Linked pathways
Glycolysis via Dihydroxyacetone phosphate

Proteins
Phosphatidate cytidylyltransferase 2 (CDS2, O95674); Cardiolipin synthase (CRLS1, Q9UJA2); CDP-diacylglycerol--glycerol-3-phosphate 3-phosphatidyltransferase, mitochondrial (PGS1, Q32NB8); Glycerol-3-phosphate acyltransferase 1, mitochondrial (GPAM, Q9HCL2); Glycerol-3-phosphate dehydrogenase [NAD(+)], cytoplasmic (GPD1, P21695); Phosphatidylglycerophosphatase and protein-tyrosine phosphatase 1 (PTPMT1, Q8WUK0); 1-acyl-sn-glycerol-3-phosphate acyltransferase epsilon (AGPAT5, Q9NUQ2)

Metabolites
CDP-DG(18:2(9Z,11Z)/a-25:0); CDP-DG(i-13:0/i-16:0); CL(i-13:0/i-16:0/18:2(9Z,11Z)/a-25:0); Coenzyme A; Cytidine monophosphate; Cytidine triphosphate; Dihydroxyacetone phosphate; Glycerol 3-phosphate; Hydrogen Ion; Isohexadecanoyl-CoA; Isotridecanoyl-CoA; LPA(i-13:0/0:0); NAD; NADH; PA(i-13:0/i-16:0); PG(i-13:0/i-16:0); PGP(i-13:0/i-16:0); Phosphate; Pyrophosphate; Water

Description
Cardiolipin (CL) is an important component of the inner mitochondrial membrane where it constitutes about 20% of the total lipid composition. It is essential for the optimal function of numerous enzymes that are involved in mitochondrial energy metabolism. (Wikipedia) Cardiolipin biosynthesis occurs mainly in the mitochondria, but there also exists an alternative synthesis route for CDP-diacylglycerol that takes place in the endoplasmic reticulum. This second route may supplement this pathway. All membrane-localized enzymes are coloured dark green in the image. First, dihydroxyacetone phosphate (or glycerone phosphate) from glycolysis is used by the cytosolic enzyme glycerol-3-phosphate dehydrogenase [NAD(+)] to synthesize sn-glycerol 3-phosphate. Second, the mitochondrial outer membrane enzyme glycerol-3-phosphate acyltransferase esterifies an acyl-group to the sn-1 position of sn-glycerol 3-phosphate to form 1-acyl-sn-glycerol 3-phosphate (lysophosphatidic acid or LPA). Third, the enzyme 1-acyl-sn-glycerol-3-phosphate acyltransferase converts LPA into phosphatidic acid (PA or 1,2-diacyl-sn-glycerol 3-phosphate) by esterifying an acyl-group to the sn-2 position of the glycerol backbone. PA is then transferred to the inner mitochondrial membrane to continue cardiolipin synthesis. Fourth, magnesium-dependent phosphatidate cytidylyltransferase catalyzes the conversion of PA into CDP-diacylglycerol. Fifth, CDP-diacylglycerol--glycerol-3-phosphate 3-phosphatidyltransferase synthesizes phosphatidylglycerophosphate (PGP). Sixth, phosphatidylglycerophosphatase and protein-tyrosine phosphatase dephosphorylates PGP to form phosphatidylglycerol (PG). Last, cardiolipin synthase catalyzes the synthesis of cardiolipin by transferring a phosphatidyl group from a second CDP-diacylglycerol to PG. It requires a divalent metal cation cofactor. Newly synthesized cardiolipins undergo remodeling, a process carried out by the enzyme tafazzin. A mutated tafazzin gene disrupts this post-synthetic remodeling and causes Barth syndrome (BTHS), an X-linked human disease (PMID: 16973164). BTHS patients seem to lack acyl specificity and consequently, many potential cardiolipin species can exist (PMID: 16226238).

References
PMID 16678169, PMID 21173190, PMID 22409430, PMID 18238778, PMID 16460752, PMID 24549054, PMID 7772607, PMID 14702039, PMID 17974005